1262919.0 (lanl/friendlyNets): superpathway of branched chain amino acid biosynthesis
Organism: Prevotella sp. CAG:1092
3 reactions.
The model file names no subsystems; reactions are grouped by the subsystem or pathway that their identifiers have in BiGG, VMH, KEGG or MetaCyc, so a group may be only a fragment of its pathway.

reaction | equation | compartment | EC | gene rule | PMID
rxn45899_c0 | L-Threonine => 2-Aminobut-2-enoate + H2O | cytosol | - | - | -
rxn47659_c0 | 2-Aminobut-2-enoate => 2-iminiobutanoate | cytosol | - | - | -
rxn43798_c0 | H2O + 2-iminiobutanoate => NH3 + 2-Oxobutyrate | cytosol | 3.5.99.10 | - | -